Path2Models BMID000000142489: Dioxin degradation
Organism: Eubacterium siraeum V10Sc8a
2 reactions and 2 genes.
The model assigns no subsystems; reactions are grouped by the KEGG pathway of their KEGG reaction, so a group may be only a fragment of its pathway. Arrows are two-way because the pipeline did not curate directions.

- H(+) + NADH(2-) + acetyl-CoA(4-) <-> CoA + acetaldehyde + NAD(+) in the intracellular. acetaldehyde:NAD+ oxidoreductase (CoA-acetylating) (EC 1.2.1.10), encoded by ES1_06490. KEGG R00228.
- pyruvate + acetaldehyde <-> 4-hydroxy-2-oxopentanoate in the intracellular. 4-hydroxy-2-oxopentanoate pyruvate-lyase (acetaldehyde-forming) (EC 4.1.3.39), encoded by ES1_22750. KEGG R00750.